E. coli iJR904 (bioasp/meneco-pp): Alanine and Aspartate Metabolism
Organism: an organism or community that the file does not name
8 reactions.
The model file names no subsystems; reactions are grouped by the subsystem or pathway that their identifiers have in BiGG, VMH, KEGG or MetaCyc, so a group may be only a fragment of its pathway.

- ala-L <=> ala-D in the cytosol. Alanine racemase (EC 5.1.1.1), no gene assigned.
- ala-D + FAD + H2O => Pyruvate + FADH2 + Ammonium in the cytosol. D-Amino acid dehydrogenase (EC 1.4.99.1), no gene assigned.
- 2-Oxoglutarate + ala-L <=> Pyruvate + glu-L in the cytosol. L-alanine transaminase (EC 2.6.1.2), no gene assigned.
- 2-Oxoglutarate + asp-L <=> glu-L + Oxaloacetate in the cytosol. Aspartate transaminase (EC 2.6.1.1), no gene assigned.
- asn-L + H2O => asp-L + Ammonium in the periplasm. L-asparaginase (EC 3.5.1.1, 3.5.1.38, 3.5.5.4), no gene assigned.
- asn-L + H2O => asp-L + Ammonium in the cytosol. L-asparaginase (EC 3.5.1.1, 3.5.1.38, 3.5.5.4), no gene assigned.
- asp-L + ATP C10H12N5O13P3 + gln-L + H2O => H+ + glu-L + Diphosphate + asn-L + AMP C10H12N5O7P in the cytosol. Asparagine synthase (glutamine-hydrolysing) (EC 6.3.5.4), no gene assigned.
- asp-L + ATP C10H12N5O13P3 + Ammonium => H+ + Diphosphate + asn-L + AMP C10H12N5O7P in the cytosol. Asparagine synthetase (EC 6.3.1.1, 6.3.5.4), no gene assigned.